Path2Models BMID000000141602: Pantothenate and CoA biosynthesis
Organism: Chloroflexus aggregans (strain MD-66 / DSM 9485)
19 reactions and 33 genes.
The model assigns no subsystems; reactions are grouped by the KEGG pathway of their KEGG reaction, so a group may be only a fragment of its pathway. Arrows are two-way because the pipeline did not curate directions.

- H(+) + 2 pyruvate <-> CO(2) + 2-acetyllactate in the intracellular. pyruvate:pyruvate acetaldehydetransferase (decarboxylating) (EC 2.2.1.6, 4.1.3.18), encoded by Cagg_1240 or Cagg_1241 or MetaCyc_GHS8_1254_MONOMER.
- H(+) + 2-acetyllactate + NADPH <-> NADP(+) + 2,3-dihydroxy-3-methylbutanoate in the intracellular. 2,3-Dihydroxy-3-methylbutanoate:NADP+ oxidoreductase (isomerizing) (EC 1.1.1.86), encoded by Cagg_1242 or MetaCyc_GHS8_1255_MONOMER.
- 2,3-dihydroxy-3-methylbutanoate <-> H2O + 3-methyl-2-oxobutanoate in the intracellular. 2,3-Dihydroxy-3-methylbutanoate hydro-lyase (EC 4.2.1.9), encoded by Cagg_1109 or MetaCyc_GHS8_1120_MONOMER.
- 3-methyl-2-oxobutanoate + L-glutamate <-> L-valine zwitterion + 2-oxoglutarate in the intracellular. L-Valine:2-oxoglutarate aminotransferase (EC 2.6.1.42, 2.6.1.6), encoded by Cagg_1665 or Cagg_3219 or MetaCyc_GHS8_1687_MONOMER or MetaCyc_GHS8_3263_MONOMER.
- (6R)-5,10-methylenetetrahydrofolate + H2O + 3-methyl-2-oxobutanoate <-> (6S)-5,6,7,8-tetrahydrofolate + 2-dehydropantoate in the intracellular. 5,10-Methylenetetrahydrofolate:3-methyl-2-oxobutanoate hydroxymethyltransferase (EC 2.1.2.11), encoded by Cagg_2917 or MetaCyc_GHS8_2958_MONOMER.
- H(+) + NADPH + 2-dehydropantoate <-> NADP(+) + (R)-pantoate in the intracellular. (R)-Pantoate:NADP+ 2-oxidoreductase (EC 1.1.1.169), encoded by Cagg_0270 or Cagg_1104 or Cagg_2052 or Cagg_2525 or MetaCyc_GHS8_271_MONOMER or MetaCyc_GHS8_1115_MONOMER or MetaCyc_GHS8_2080_MONOMER or MetaCyc_GHS8_2560_MONOMER.
- H(+) + diphosphate(3-) + AMP + (R)-pantothenate <-> beta-alanine zwitterion + ATP + (R)-pantoate in the intracellular. (R)-Pantoate:beta-alanine ligase (AMP-forming) (EC 6.3.2.1), encoded by Cagg_2916 or MetaCyc_GHS8_2957_MONOMER.
- H2O + (R)-pantothenate <-> beta-alanine zwitterion + (R)-pantoate in the intracellular. Pantothenate amidohydrolase (EC 3.5.1.22), encoded by Cagg_2916.
- H(+) + N-[(R)-4-phosphonatopantothenoyl]-L-cysteinate <-> CO(2) + D-pantetheine 4'-phosphate in the intracellular. N-[(R)-4'-Phosphopantothenoyl]-L-cysteine carboxy-lyase (EC 4.1.1.36), encoded by Cagg_0158 or MetaCyc_GHS8_160_MONOMER.
- H(+) + D-pantetheine 4'-phosphate + ADP <-> pantetheine + ATP in the intracellular. ATP:pantothenate 4'-phosphotransferase (EC 2.7.1.33, 2.7.1.34), encoded by Cagg_2526.
- H(+) + ATP + D-pantetheine 4'-phosphate <-> diphosphate(3-) + 3'-dephospho-CoA(2-) in the intracellular. ATP:pantetheine-4'-phosphate adenylyltransferase (EC 2.7.7.3), encoded by Cagg_2991 or MetaCyc_GHS8_3033_MONOMER.
- H(+) + CoA + ADP <-> ATP + 3'-dephospho-CoA(2-) in the intracellular. ATP:dephospho-CoA 3'-phosphotransferase (EC 2.7.1.24), encoded by Cagg_1420 or MetaCyc_GHS8_1435_MONOMER.
- H2O + 3'-dephospho-CoA(2-) <-> 2 H(+) + AMP + D-pantetheine 4'-phosphate in the intracellular. Dephospho-CoA nucleotidohydrolase (EC 3.6.1.9), encoded by Cagg_2991.
- H2O + holo-[acyl-carrier protein] <-> apo-[acyl-carrier protein] + D-pantetheine 4'-phosphate in the intracellular. [Acyl-carrier-protein] 4'-pantetheine-phosphohydrolase (EC 3.1.4.14), no gene assigned.
- CoA + apo-[acyl-carrier protein] <-> adenosine 3',5'-bisphosphate + holo-[acyl-carrier protein] in the intracellular. CoA:apo-[acyl-carrier-protein] pantetheinephosphotransferase (EC 2.7.8.-, 2.7.8.7), encoded by Cagg_3236 or MetaCyc_GHS8_3280_MONOMER.
- H(+) + diphosphate(3-) + AMP + N-[(R)-4-phosphonatopantothenoyl]-L-cysteinate <-> ATP + (R)-4'-phosphopantothenate + L-cysteine zwitterion in the intracellular. (R)-4'-Phosphopantothenate:L-cysteine ligase (EC 6.3.2.5), encoded by Cagg_0158.
- (R)-4'-phosphopantothenate + L-cysteine zwitterion + CTP(3-) <-> H(+) + diphosphate(3-) + CMP + N-[(R)-4-phosphonatopantothenoyl]-L-cysteinate in the intracellular. (R)-4'-Phosphopantothenate:L-cysteine ligase (EC 6.3.2.5), encoded by Cagg_0158 or MetaCyc_GHS8_160_MONOMER.
- H(+) + N-[(R)-4-phosphonatopantothenoyl]-L-cysteinate + ADP <-> ATP + N-[(R)-pantothenoyl]-L-cysteinate in the intracellular. ATP:pantothenate 4'-phosphotransferase (EC 2.7.1.33), encoded by Cagg_2526.
- H(+) + (R)-4'-phosphopantothenate + ADP <-> ATP + (R)-pantothenate in the intracellular. ATP:pantothenate 4'-phosphotransferase (EC 2.7.1.33), encoded by Cagg_2526 or MetaCyc_GHS8_2561_MONOMER.

Genes: Cagg_1665, Cagg_3219, MetaCyc_GHS8_1687_MONOMER, MetaCyc_GHS8_3263_MONOMER, Cagg_1109, MetaCyc_GHS8_1120_MONOMER, Cagg_1240, Cagg_1241, MetaCyc_GHS8_1254_MONOMER, Cagg_2916, MetaCyc_GHS8_2957_MONOMER, Cagg_1420, MetaCyc_GHS8_1435_MONOMER, Cagg_3236, MetaCyc_GHS8_3280_MONOMER, Cagg_2526, Cagg_0158, MetaCyc_GHS8_160_MONOMER, MetaCyc_GHS8_2561_MONOMER, Cagg_0270, Cagg_1104, Cagg_2052, Cagg_2525, MetaCyc_GHS8_271_MONOMER, MetaCyc_GHS8_1115_MONOMER, MetaCyc_GHS8_2080_MONOMER, MetaCyc_GHS8_2560_MONOMER, Cagg_2917, MetaCyc_GHS8_2958_MONOMER, Cagg_1242, MetaCyc_GHS8_1255_MONOMER, Cagg_2991, MetaCyc_GHS8_3033_MONOMER